One subsystem of 1759399.3 (emmamglass/PATHGENN), a genome-scale metabolic model of Streptococcus sp. A12: 13 reactions and 12 genes.
The model file names no subsystems; reactions are grouped by the subsystem or pathway that their identifiers have in BiGG, VMH, KEGG or MetaCyc, so a group may be only a fragment of its pathway.
The model names genes by KEGG entries, such as sig:N596_09145. These are probably homologs, not this organism's own genes.

1. Acetolactate Synthase, EC 2.2.1.6
   2 Pyruvate + H+ -> ALCTT + CO2  (cytosol)
   Genes: sig:N596_09145 or stra:ATM98_08625

2. 2,3-Dihydroxy-3-Methylbutanoate:Nadp+ Oxidoreductase (Isomerizing), EC 1.1.1.86
   NADPH + H+ + ALCTT <-> NADP + 2,3-Dihydroxy-isovalerate  (cytosol)
   Genes: stra:ATM98_08635

3. 2,3-Dihydroxy-3-methylbutanoate hydro-lyase, EC 4.2.1.9
   2,3-Dihydroxy-isovalerate -> H2O + 3-Methyl-2-oxobutanoate  (cytosol)
   Genes: stra:ATM98_07430

4. (R)-Pantoate:NADP+ 2-oxidoreductase, EC 1.1.1.169
   Pantoate + NADP <-> 2-Dehydropantoate + NADPH + H+  (cytosol)
   Genes: mich:FJK98_26405 or sdz:Asd1617_00381

5. CoA:apo-[acyl-carrier-protein] pantetheinephosphotransferase, EC 2.7.8.-, 2.7.8.7
   apo-ACP + CoA <-> Adenosine 3-5-bisphosphate + ACP  (cytosol)
   Genes: stra:ATM98_05055

6. ATP:pantothenate 4'-phosphotransferase, EC 2.7.1.33, 2.7.1.34
   Pantetheine + ATP <-> Phosphopantetheine + ADP + H+  (cytosol)
   Genes: stra:ATM98_03575

7. Pantetheine-Phosphate Adenylyltransferase, EC 2.7.7.3
   Phosphopantetheine + ATP -> Dephospho-CoA + PPi  (cytosol)
   Genes: sig:N596_00165

8. Dephospho-Coa Kinase, EC 2.7.1.24
   ATP + Dephospho-CoA -> ADP + CoA + H+  (cytosol)
   Genes: stra:ATM98_04265

9. ATP:pantothenate 4'-phosphotransferase, EC 2.7.1.33
   N-Pantothenoylcysteine + ATP <-> ADP + H+ + (R)-4'-Phosphopantothenoyl-L-cysteine  (cytosol)
   Genes: stra:ATM98_03575

10. N-[(R)-4'-Phosphopantothenoyl]-L-cysteine carboxy-lyase, EC 4.1.1.36
   (R)-4'-Phosphopantothenoyl-L-cysteine + H+ -> CO2 + Phosphopantetheine  (cytosol)
   Genes: stra:ATM98_02325

11. ATP:pantothenate 4-phosphotransferase
   PAN [extracellular] + H2O [cytosol] + ATP [cytosol] -> ADP [cytosol] + Phosphate [cytosol] + H+ [cytosol] + PAN [cytosol]

12. ATP:pantothenate 4'-phosphotransferase, EC 2.7.1.33
   PAN + ATP <-> ADP + H+ + 4-phosphopantothenate  (cytosol)
   Genes: stra:ATM98_03575

13. (R)-4'-Phosphopantothenate:L-Cysteine Ligase, EC 6.3.2.5
   4-phosphopantothenate + CTP + L-Cysteine -> (R)-4'-Phosphopantothenoyl-L-cysteine + PPi + CMP + 2 H+  (cytosol)
   Genes: stra:ATM98_02330

Genes: sig:N596_09145, stra:ATM98_08625, stra:ATM98_07430, mich:FJK98_26405, sdz:Asd1617_00381, sig:N596_00165, stra:ATM98_05055, stra:ATM98_02330, stra:ATM98_08635, stra:ATM98_04265, stra:ATM98_03575, stra:ATM98_02325

Subsystem: Pantothenate and CoA biosynthesis